Cell Envelope Biosynthesis in Limosilactobacillus reuteri
Subsystem of Lreu_ca_gp_0531 (Lactobacillus_reuteri_MM41A_GEM), a genome-scale metabolic model of Limosilactobacillus reuteri. It holds 103 reactions and 28 genes.
The model file names no subsystems; reactions are grouped by the subsystem or pathway that their identifiers have in BiGG, VMH, KEGG or MetaCyc, so a group may be only a fragment of its pathway.

1. 3-oxoacyl-[acyl-carrier-protein] reductase (n-C4:0), EC 1.1.1.100
   Acetoacetyl-ACP + H+ + NADPH ⇌ (3R)-3-Hydroxyacyl-[acyl-carrier protein] + NADP+  (cytosol)
   Genes: G_MBLCLPDI_00742 or G_MBLCLPDI_01084

2. 3-hydroxyacyl-[acyl-carrier-protein] dehydratase (n-C4:0), EC 4.2.1.58
   (3R)-3-Hydroxyacyl-[acyl-carrier protein] → But-2-enoyl-[acyl-carrier protein] + H2O  (cytosol)
   Genes: G_MBLCLPDI_01081

3. Enoyl-[acyl-carrier-protein] reductase (NADH) (n-C4:0), EC 2.3.1.-
   But-2-enoyl-[acyl-carrier protein] + H+ + NADH → Butyryl-ACP (n-C4:0ACP) + NAD+  (cytosol)
   Genes: G_MBLCLPDI_01077

4. 3-oxoacyl-[acyl-carrier-protein] synthase (n-C6:0), EC 2.3.1.86
   Butyryl-ACP (n-C4:0ACP) + H+ + Malonyl-[acyl-carrier protein] → 3-Oxohexanoyl-[acyl-carrier protein] + Acyl carrier protein + CO2  (cytosol)
   Genes: G_MBLCLPDI_01083

5. 3-oxoacyl-[acyl-carrier-protein] reductase (n-C6:0), EC 1.1.1.100, 2.3.1.-, 2.3.1.85
   3-Oxohexanoyl-[acyl-carrier protein] + H+ + NADPH ⇌ (R)-3-Hydroxyhexanoyl-[acyl-carrier protein] + NADP+  (cytosol)
   Genes: G_MBLCLPDI_00742 or G_MBLCLPDI_01084

6. 3-hydroxyacyl-[acyl-carrier-protein] dehydratase (n-C6:0), EC 2.3.1.-, 2.3.1.85, 2.3.1.86
   (R)-3-Hydroxyhexanoyl-[acyl-carrier protein] → H2O + Trans-Hex-2-enoyl-[acyl-carrier protein]  (cytosol)
   Genes: G_MBLCLPDI_01081

7. Enoyl-[acyl-carrier-protein] reductase (NADH) (n-C6:0), EC 2.3.1.-
   H+ + NADH + Trans-Hex-2-enoyl-[acyl-carrier protein] → Hexanoyl-ACP (n-C6:0ACP) + NAD+  (cytosol)
   Genes: G_MBLCLPDI_01077

8. 3-oxoacyl-[acyl-carrier-protein] synthase (n-C8:0), EC 2.3.1.86
   H+ + Hexanoyl-ACP (n-C6:0ACP) + Malonyl-[acyl-carrier protein] → 3-Oxooctanoyl-[acyl-carrier protein] + Acyl carrier protein + CO2  (cytosol)
   Genes: G_MBLCLPDI_01083

9. 3-oxoacyl-[acyl-carrier-protein] reductase (n-C8:0), EC 1.1.1.100, 2.3.1.-, 2.3.1.85
   3-Oxooctanoyl-[acyl-carrier protein] + H+ + NADPH ⇌ (R)-3-Hydroxyoctanoyl-[acyl-carrier protein] + NADP+  (cytosol)
   Genes: G_MBLCLPDI_00742 or G_MBLCLPDI_01084

10. 3-hydroxyacyl-[acyl-carrier-protein] dehydratase (n-C8:0), EC 2.3.1.-, 2.3.1.85, 2.3.1.86
   (R)-3-Hydroxyoctanoyl-[acyl-carrier protein] → H2O + Trans-Oct-2-enoyl-[acyl-carrier protein]  (cytosol)
   Genes: G_MBLCLPDI_01081

11. Enoyl-[acyl-carrier-protein] reductase (NADH) (n-C8:0), EC 2.3.1.-
   H+ + NADH + Trans-Oct-2-enoyl-[acyl-carrier protein] → NAD+ + Octanoyl-ACP (n-C8:0ACP)  (cytosol)
   Genes: G_MBLCLPDI_01077

12. 3-oxoacyl-[acyl-carrier-protein] synthase (n-C10:0), EC 2.3.1.86
   H+ + Malonyl-[acyl-carrier protein] + Octanoyl-ACP (n-C8:0ACP) → 3-Oxodecanoyl-[acyl-carrier protein] + Acyl carrier protein + CO2  (cytosol)
   Genes: G_MBLCLPDI_01083

13. 3-oxoacyl-[acyl-carrier-protein] reductase (n-C10:0), EC 1.1.1.100, 2.3.1.-, 2.3.1.85
   3-Oxodecanoyl-[acyl-carrier protein] + H+ + NADPH ⇌ (R)-3-Hydroxydecanoyl-[acyl-carrier protein] + NADP+  (cytosol)
   Genes: G_MBLCLPDI_00742 or G_MBLCLPDI_01084

14. 3-hydroxyacyl-[acyl-carrier-protein] dehydratase (n-C10:0), EC 2.3.1.-, 2.3.1.85, 2.3.1.86
   (R)-3-Hydroxydecanoyl-[acyl-carrier protein] → H2O + Trans-Dec-2-enoyl-[acyl-carrier protein]  (cytosol)
   Genes: G_MBLCLPDI_01081

15. Enoyl-[acyl-carrier-protein] reductase (NADH) (n-C10:0), EC 2.3.1.-
   H+ + NADH + Trans-Dec-2-enoyl-[acyl-carrier protein] → Decanoyl-ACP (n-C10:0ACP) + NAD+  (cytosol)
   Genes: G_MBLCLPDI_01077

16. 3-oxoacyl-[acyl-carrier-protein] synthase (n-C12:0), EC 2.3.1.86
   Decanoyl-ACP (n-C10:0ACP) + H+ + Malonyl-[acyl-carrier protein] → 3-Oxododecanoyl-[acyl-carrier protein] + Acyl carrier protein + CO2  (cytosol)
   Genes: G_MBLCLPDI_01083

17. 3-oxoacyl-[acyl-carrier-protein] reductase (n-C12:0), EC 1.1.1.100, 2.3.1.-, 2.3.1.85
   3-Oxododecanoyl-[acyl-carrier protein] + H+ + NADPH ⇌ (R)-3-Hydroxydodecanoyl-[acyl-carrier protein] + NADP+  (cytosol)
   Genes: G_MBLCLPDI_00742 or G_MBLCLPDI_01084

18. 3-hydroxyacyl-[acyl-carrier-protein] dehydratase (n-C12:0), EC 2.3.1.-, 2.3.1.85, 2.3.1.86
   (R)-3-Hydroxydodecanoyl-[acyl-carrier protein] → H2O + Trans-Dodec-2-enoyl-[acyl-carrier protein]  (cytosol)
   Genes: G_MBLCLPDI_01081

19. Enoyl-[acyl-carrier-protein] reductase (NADH) (n-C12:0), EC 2.3.1.-
   H+ + NADH + Trans-Dodec-2-enoyl-[acyl-carrier protein] → Dodecanoyl-ACP (n-C12:0ACP) + NAD+  (cytosol)
   Genes: G_MBLCLPDI_01077

20. 3-oxoacyl-[acyl-carrier-protein] synthase (n-C14:0), EC 2.3.1.86
   Dodecanoyl-ACP (n-C12:0ACP) + H+ + Malonyl-[acyl-carrier protein] → 3-Oxotetradecanoyl-[acyl-carrier protein] + Acyl carrier protein + CO2  (cytosol)
   Genes: G_MBLCLPDI_01083

21. 3-oxoacyl-[acyl-carrier-protein] reductase (n-C14:0), EC 1.1.1.100, 2.3.1.-, 2.3.1.85
   3-Oxotetradecanoyl-[acyl-carrier protein] + H+ + NADPH ⇌ (R)-3-Hydroxytetradecanoyl-[acyl-carrier protein] + NADP+  (cytosol)
   Genes: G_MBLCLPDI_00742 or G_MBLCLPDI_01084

22. 3-hydroxyacyl-[acyl-carrier-protein] dehydratase (n-C14:0), EC 2.3.1.-, 2.3.1.85, 2.3.1.86
   (R)-3-Hydroxytetradecanoyl-[acyl-carrier protein] → H2O + Trans-Tetradec-2-enoyl-[acyl-carrier protein]  (cytosol)
   Genes: G_MBLCLPDI_01081

23. Enoyl-[acyl-carrier-protein] reductase (NADH) (n-C14:0), EC 2.3.1.-
   H+ + NADH + Trans-Tetradec-2-enoyl-[acyl-carrier protein] → Myristoyl-ACP (n-C14:0ACP) + NAD+  (cytosol)
   Genes: G_MBLCLPDI_01077

24. 3-oxoacyl-[acyl-carrier-protein] synthase (n-C16:0), EC 2.3.1.86
   H+ + Malonyl-[acyl-carrier protein] + Myristoyl-ACP (n-C14:0ACP) → 3-Oxohexadecanoyl-[acyl-carrier protein] + Acyl carrier protein + CO2  (cytosol)
   Genes: G_MBLCLPDI_01083

25. 3-oxoacyl-[acyl-carrier-protein] reductase (n-C16:0), EC 1.1.1.100, 2.3.1.-, 2.3.1.85
   3-Oxohexadecanoyl-[acyl-carrier protein] + H+ + NADPH ⇌ R-3-hydroxypalmitoyl-[acyl-carrier protein] + NADP+  (cytosol)
   Genes: G_MBLCLPDI_00742 or G_MBLCLPDI_01084

26. 3-hydroxyacyl-[acyl-carrier-protein] dehydratase (n-C16:0), EC 2.3.1.-, 2.3.1.85, 2.3.1.86
   R-3-hydroxypalmitoyl-[acyl-carrier protein] → H2O + Trans-Hexadec-2-enoyl-[acyl-carrier protein]  (cytosol)
   Genes: G_MBLCLPDI_01081

27. Enoyl-[acyl-carrier-protein] reductase (NADH) (n-C16:0), EC 1.3.1.9
   H+ + NADH + Trans-Hexadec-2-enoyl-[acyl-carrier protein] → NAD+ + Palmitoyl-ACP (n-C16:0ACP)  (cytosol)
   Genes: G_MBLCLPDI_01077

28. 3-oxoacyl-[acyl-carrier-protein] synthase (n-C18:0), EC 2.3.1.41
   H+ + Malonyl-[acyl-carrier protein] + Palmitoyl-ACP (n-C16:0ACP) → 3-Oxooctadecanoyl-[acyl-carrier protein] + Acyl carrier protein + CO2  (cytosol)
   Genes: G_MBLCLPDI_01083

29. 3-oxoacyl-[acyl-carrier-protein] reductase (n-C18:0), EC 1.1.1.100
   3-Oxooctadecanoyl-[acyl-carrier protein] + H+ + NADPH ⇌ (R)-3-Hydroxyoctadecanoyl-[acyl-carrier protein] + NADP+  (cytosol)
   Genes: G_MBLCLPDI_00742 or G_MBLCLPDI_01084

30. 3-hydroxyacyl-[acyl-carrier-protein] dehydratase (n-C18:0), EC 2.3.1.-, 4.2.1.-, 4.2.1.61
   (R)-3-Hydroxyoctadecanoyl-[acyl-carrier protein] → H2O + Trans-octadec-2-enoyl-[acyl-carrier protein]  (cytosol)
   Genes: G_MBLCLPDI_01081

31. Enoyl-[acyl-carrier-protein] reductase (NADH) (n-C18:0), EC 1.3.1.9
   H+ + NADH + Trans-octadec-2-enoyl-[acyl-carrier protein] → NAD+ + Octadecanoyl-ACP (n-C18:0ACP)  (cytosol)
   Genes: G_MBLCLPDI_01077

32. Enoyl-[acyl-carrier-protein] reductase (NADPH) (n-C18:0), EC 1.3.1.10
   H+ + NADPH + Trans-octadec-2-enoyl-[acyl-carrier protein] → NADP+ + Octadecanoyl-ACP (n-C18:0ACP)  (cytosol)
   Genes: G_MBLCLPDI_01077

33. Acyl-[acyl-carrier-protein] synthetase (n-C14:0), EC 6.2.1.20
   Acyl carrier protein + ATP + Tetradecanoate (n-C14:0) → AMP + Myristoyl-ACP (n-C14:0ACP) + Diphosphate  (cytosol)
   Genes: G_MBLCLPDI_01292

34. Acyl-[acyl-carrier-protein] synthetase  (n-C16:0), EC 6.2.1.20
   Acyl carrier protein + ATP + Hexadecanoate (n-C16:0) → AMP + Palmitoyl-ACP (n-C16:0ACP) + Diphosphate  (cytosol)
   Genes: G_MBLCLPDI_01292

35. Acyl-[acyl-carrier-protein] synthetase  (n-C16:1)
   Acyl carrier protein + ATP + Hexadecenoate (n-C16:1) → AMP + Cis-hexadec-9-enoyl-[acyl-carrier protein] (n-C16:1) + Diphosphate  (cytosol)
   Genes: G_MBLCLPDI_01292

36. 3-oxoacyl-[acyl-carrier-protein] synthase (n-C18:1), EC 2.3.1.179
   H+ + Cis-hexadec-9-enoyl-[acyl-carrier protein] (n-C16:1) + Malonyl-[acyl-carrier protein] → 3-oxo-cis-vacc-11-enoyl-[acyl-carrier protein] + Acyl carrier protein + CO2  (cytosol)
   Genes: G_MBLCLPDI_01083

37. 3-oxoacyl-[acyl-carrier-protein] reductase (n-C18:1), EC 1.1.1.100
   3-oxo-cis-vacc-11-enoyl-[acyl-carrier protein] + H+ + NADPH → (R)-3-hydroxy-cis-vacc-11-enoyl-[acyl-carrier protein] + NADP+  (cytosol)
   Genes: G_MBLCLPDI_00742 or G_MBLCLPDI_01084

38. 3-hydroxyacyl-[acyl-carrier-protein] dehydratase (n-C18:1), EC 4.2.1.61
   (R)-3-hydroxy-cis-vacc-11-enoyl-[acyl-carrier protein] → H2O + Trans-3-cis-11-vacceoyl-[acyl-carrier protein]  (cytosol)
   Genes: G_MBLCLPDI_01081

39. Enoyl-[acyl-carrier-protein] reductase (NADH) (n-C18:1), EC 1.3.1.9
   H+ + NADH + Trans-3-cis-11-vacceoyl-[acyl-carrier protein] → NAD+ + Cis-octadec-11-enoyl-[acyl-carrier protein] (n-C18:1)  (cytosol)
   Genes: G_MBLCLPDI_01077

40. Enoyl-[acyl-carrier-protein] reductase (NADPH) (n-C18:1), EC 1.3.1.10
   H+ + NADPH + Trans-3-cis-11-vacceoyl-[acyl-carrier protein] → NADP+ + Cis-octadec-11-enoyl-[acyl-carrier protein] (n-C18:1)  (cytosol)
   Genes: G_MBLCLPDI_01077

41. Acyl-[acyl-carrier-protein] synthetase  (n-C18:1)
   Acyl carrier protein + ATP + Octadecenoate (n-C18:1) → AMP + Cis-octadec-11-enoyl-[acyl-carrier protein] (n-C18:1) + Diphosphate  (cytosol)
   Genes: G_MBLCLPDI_01292

42. Acyl-[acyl-carrier-protein] synthetase  (n-C18:0), EC 6.2.1.20
   Acyl carrier protein + ATP + Octadecanoate (n-C18:0) → AMP + Octadecanoyl-ACP (n-C18:0ACP) + Diphosphate  (cytosol)
   Genes: G_MBLCLPDI_01292

43. Acyl-[acyl-carrier-protein] synthetase  (n-C12:0), EC 6.2.1.
   Acyl carrier protein + ATP + Dodecanoate (n-C12:0) → AMP + Dodecanoyl-ACP (n-C12:0ACP) + Diphosphate  (cytosol)
   Genes: G_MBLCLPDI_01292

44. Acyl-[acyl-carrier-protein] synthetase  (n-C10:0), EC 6.2.1.20
   Acyl carrier protein + ATP + Decanoate (n-C10:0) → AMP + Decanoyl-ACP (n-C10:0ACP) + Diphosphate  (cytosol)
   Genes: G_MBLCLPDI_01292

45. Acyl-[acyl-carrier-protein] synthetase  (n-C8:0), EC 6.2.1.
   Acyl carrier protein + ATP + Octanoate (n-C8:0) → AMP + Octanoyl-ACP (n-C8:0ACP) + Diphosphate  (cytosol)
   Genes: G_MBLCLPDI_01292

46. Fatty-acyl-ACP hydrolase, EC 3.1.2.21
   H2O + Octanoyl-ACP (n-C8:0ACP) → Acyl carrier protein + H+ + Octanoate (n-C8:0)  (cytosol)

47. Enoyl-[acyl-carrier-protein] reductase (NADPH) (n-C16:0), EC 1.3.1.10
   H+ + NADPH + Trans-Hexadec-2-enoyl-[acyl-carrier protein] → NADP+ + Palmitoyl-ACP (n-C16:0ACP)  (cytosol)
   Genes: G_MBLCLPDI_01077

48. Enoyl-[acyl-carrier-protein] reductase (NADPH) (n-C14:0), EC 2.3.1.86
   H+ + NADPH + Trans-Tetradec-2-enoyl-[acyl-carrier protein] → Myristoyl-ACP (n-C14:0ACP) + NADP+  (cytosol)
   Genes: G_MBLCLPDI_01077

49. Enoyl-[acyl-carrier-protein] reductase (NADPH) (n-C12:0), EC 2.3.1.86
   H+ + NADPH + Trans-Dodec-2-enoyl-[acyl-carrier protein] → Dodecanoyl-ACP (n-C12:0ACP) + NADP+  (cytosol)
   Genes: G_MBLCLPDI_01077

50. Enoyl-[acyl-carrier-protein] reductase (NADPH) (n-C10:0), EC 2.3.1.86
   H+ + NADPH + Trans-Dec-2-enoyl-[acyl-carrier protein] → Decanoyl-ACP (n-C10:0ACP) + NADP+  (cytosol)
   Genes: G_MBLCLPDI_01077

51. Trans-2-decenoyl-ACP isomerase
   Trans-Dec-2-enoyl-[acyl-carrier protein] ⇌ Cis-dec-3-enoyl-[acyl-carrier protein] (n-C10:1)  (cytosol)

52. 3-oxoacyl-[acyl-carrier-protein] synthase (n-C12:1), EC 2.3.1.41
   Cis-dec-3-enoyl-[acyl-carrier protein] (n-C10:1) + H+ + Malonyl-[acyl-carrier protein] → 3-oxo-cis-dodec-5-enoyl-[acyl-carrier protein] + Acyl carrier protein + CO2  (cytosol)
   Genes: G_MBLCLPDI_01083

53. 3-oxoacyl-[acyl-carrier-protein] reductase (n-C12:1), EC 1.1.1.100
   3-oxo-cis-dodec-5-enoyl-[acyl-carrier protein] + H+ + NADPH → (R)-3-hydroxy-cis-dodec-5-enoyl-[acyl-carrier protein] + NADP+  (cytosol)
   Genes: G_MBLCLPDI_00742 or G_MBLCLPDI_01084

54. 3-hydroxyacyl-[acyl-carrier-protein] dehydratase (n-C12:1), EC 4.2.1.61
   (R)-3-hydroxy-cis-dodec-5-enoyl-[acyl-carrier protein] → H2O + Trans-3-cis-5-dodecenoyl-[acyl-carrier protein]  (cytosol)
   Genes: G_MBLCLPDI_01081

55. Enoyl-[acyl-carrier-protein] reductase (NADH) (n-C12:1), EC 1.3.1.9
   H+ + NADH + Trans-3-cis-5-dodecenoyl-[acyl-carrier protein] → Cis-dodec-5-enoyl-[acyl-carrier protein] (n-C12:1) + NAD+  (cytosol)
   Genes: G_MBLCLPDI_01077

56. 3-oxoacyl-[acyl-carrier-protein] synthase (n-C14:1), EC 2.3.1.41
   Cis-dodec-5-enoyl-[acyl-carrier protein] (n-C12:1) + H+ + Malonyl-[acyl-carrier protein] → 3-oxo-cis-myristol-7-eoyl-[acyl-carrier protein] + Acyl carrier protein + CO2  (cytosol)
   Genes: G_MBLCLPDI_01083

57. 3-oxoacyl-[acyl-carrier-protein] reductase (n-C14:1), EC 1.1.1.100
   3-oxo-cis-myristol-7-eoyl-[acyl-carrier protein] + H+ + NADPH → (R)-3-hydroxy-cis-myristol-7-eoyl-[acyl-carrier protein] + NADP+  (cytosol)
   Genes: G_MBLCLPDI_00742 or G_MBLCLPDI_01084

58. 3-hydroxyacyl-[acyl-carrier-protein] dehydratase (n-C14:1), EC 4.2.1.61
   (R)-3-hydroxy-cis-myristol-7-eoyl-[acyl-carrier protein] → H2O + Trans-3-cis-7-myristoleoyl-[acyl-carrier protein]  (cytosol)
   Genes: G_MBLCLPDI_01081

59. Enoyl-[acyl-carrier-protein] reductase (NADH) (n-C14:1), EC 1.3.1.9
   H+ + NADH + Trans-3-cis-7-myristoleoyl-[acyl-carrier protein] → NAD+ + Cis-tetradec-7-enoyl-[acyl-carrier protein] (n-C14:1)  (cytosol)
   Genes: G_MBLCLPDI_01077

60. 3-oxoacyl-[acyl-carrier-protein] synthase (n-C16:1), EC 2.3.1.41
   H+ + Malonyl-[acyl-carrier protein] + Cis-tetradec-7-enoyl-[acyl-carrier protein] (n-C14:1) → 3-oxo-cis-palm-9-eoyl-[acyl-carrier protein] + Acyl carrier protein + CO2  (cytosol)
   Genes: G_MBLCLPDI_01083

61. 3-oxoacyl-[acyl-carrier-protein] reductase (n-C16:1), EC 1.1.1.100
   3-oxo-cis-palm-9-eoyl-[acyl-carrier protein] + H+ + NADPH → (R)-3-hydroxy-cis-palm-9-eoyl-[acyl-carrier protein] + NADP+  (cytosol)
   Genes: G_MBLCLPDI_00742 or G_MBLCLPDI_01084

62. 3-hydroxyacyl-[acyl-carrier-protein] dehydratase (n-C16:1), EC 4.2.1.61
   (R)-3-hydroxy-cis-palm-9-eoyl-[acyl-carrier protein] → H2O + Trans-3-cis-9-palmitoleoyl-[acyl-carrier protein]  (cytosol)
   Genes: G_MBLCLPDI_01081

63. Enoyl-[acyl-carrier-protein] reductase (NADH) (n-C16:1), EC 1.3.1.9
   H+ + NADH + Trans-3-cis-9-palmitoleoyl-[acyl-carrier protein] → Cis-hexadec-9-enoyl-[acyl-carrier protein] (n-C16:1) + NAD+  (cytosol)
   Genes: G_MBLCLPDI_01077

64. Enoyl-[acyl-carrier-protein] reductase (NADPH) (n-C16:1), EC 1.3.1.10
   H+ + NADPH + Trans-3-cis-9-palmitoleoyl-[acyl-carrier protein] → Cis-hexadec-9-enoyl-[acyl-carrier protein] (n-C16:1) + NADP+  (cytosol)
   Genes: G_MBLCLPDI_01077

65. Enoyl-[acyl-carrier-protein] reductase (NADPH) (n-C14:1), EC 1.3.1.10
   H+ + NADPH + Trans-3-cis-7-myristoleoyl-[acyl-carrier protein] → NADP+ + Cis-tetradec-7-enoyl-[acyl-carrier protein] (n-C14:1)  (cytosol)
   Genes: G_MBLCLPDI_01077

66. Enoyl-[acyl-carrier-protein] reductase (NADPH) (n-C12:1), EC 1.3.1.10
   H+ + NADPH + Trans-3-cis-5-dodecenoyl-[acyl-carrier protein] → Cis-dodec-5-enoyl-[acyl-carrier protein] (n-C12:1) + NADP+  (cytosol)
   Genes: G_MBLCLPDI_01077

67. Enoyl-[acyl-carrier-protein] reductase (NADPH) (n-C8:0), EC 2.3.1.86
   H+ + NADPH + Trans-Oct-2-enoyl-[acyl-carrier protein] → NADP+ + Octanoyl-ACP (n-C8:0ACP)  (cytosol)
   Genes: G_MBLCLPDI_01077

68. Enoyl-[acyl-carrier-protein] reductase (NADPH) (n-C6:0), EC 2.3.1.86
   H+ + NADPH + Trans-Hex-2-enoyl-[acyl-carrier protein] → Hexanoyl-ACP (n-C6:0ACP) + NADP+  (cytosol)
   Genes: G_MBLCLPDI_01077

69. Enoyl-[acyl-carrier-protein] reductase (NADPH) (n-C4:0), EC 2.3.1.86
   But-2-enoyl-[acyl-carrier protein] + H+ + NADPH → Butyryl-ACP (n-C4:0ACP) + NADP+  (cytosol)
   Genes: G_MBLCLPDI_01077

70. D-alanine-D-alanine ligase (reversible), EC 6.3.2.4
   2 D-Alanine + ATP ⇌ ADP + D-Alanyl-D-alanine + H+ + Phosphate  (cytosol)
   Genes: G_MBLCLPDI_00526

71. UDP-N-acetylmuramoyl-L-alanyl-D-glutamyl-meso-2,6-diaminopimeloyl-D-alanyl-D-alanine synthetase, EC 6.3.2.10
   D-Alanyl-D-alanine + ATP + UDP-N-acetylmuramoyl-L-alanyl-D-gamma-glutamyl-meso-2,6-diaminopimelate → ADP + H+ + Phosphate + UDP-N-acetylmuramoyl-L-alanyl-D-glutamyl-meso-2,6-diaminopimeloyl-D-alanyl-D-alanine  (cytosol)
   Genes: G_MBLCLPDI_00261

72. Phospho-N-acetylmuramoyl-pentapeptide-transferase (meso-2,6-diaminopimelate), EC 2.7.8.13
   Undecaprenyl phosphate + UDP-N-acetylmuramoyl-L-alanyl-D-glutamyl-meso-2,6-diaminopimeloyl-D-alanyl-D-alanine → Undecaprenyl-diphospho-N-acetylmuramoyl-L-alanyl-D-glutamyl-meso-2,6-diaminopimeloyl-D-alanyl-D-alanine + UMP  (cytosol)
   Genes: G_MBLCLPDI_00670

73. UDP-N-acetylglucosamine-N-acetylmuramyl-(pentapeptide)pyrophosphoryl-undecaprenol N-acetylglucosamine transferase, EC 2.4.1.227
   UDP-N-acetyl-D-glucosamine + Undecaprenyl-diphospho-N-acetylmuramoyl-L-alanyl-D-glutamyl-meso-2,6-diaminopimeloyl-D-alanyl-D-alanine → H+ + Undecaprenyl-diphospho-N-acetylmuramoyl-(N-acetylglucosamine)-L-ala-D-glu-meso-2,6-diaminopimeloyl-D-ala-D-ala + UDP  (cytosol)
   Genes: G_MBLCLPDI_00672

74. Fatty-acid-CoA thioesterase (decanoate), EC 3.1.2.2
   Decanoyl-CoA (n-C10:0CoA) + H2O → CoA + Decanoate (n-C10:0) + H+  (cytosol)

75. Fatty-acid-CoA thioesterase (dodecanoate), EC 3.1.2.2
   Dodecanoyl-CoA (n-C12:0CoA) + H2O → CoA + Dodecanoate (n-C12:0) + H+  (cytosol)

76. Fatty-acid-CoA thioesterase (hexadecanoate), EC 3.1.2.2, 3.1.2.22
   H2O + Palmitoyl-CoA (n-C16:0CoA) → CoA + H+ + Hexadecanoate (n-C16:0)  (cytosol)
   Genes: G_MBLCLPDI_00410

77. Fatty-acid-CoA thioesterase (octadecanoate), EC 3.1.2.2
   H2O + Stearoyl-CoA (n-C18:0CoA) → CoA + H+ + Octadecanoate (n-C18:0)  (cytosol)

78. Fatty-acid-CoA thioesterase (hexanoate)
   H2O + Hexanoyl-CoA (n-C6:0CoA) → CoA + H+ + Hexanoate (n-C6:0)  (cytosol)

79. Fatty-acid-CoA ligase (tetradecanoate transport via vectoral Co-A coupling)
   ATP [cytosol] + CoA [cytosol] + H+ [periplasm] + Tetradecanoate (n-C14:0) [periplasm] → AMP [cytosol] + H+ [cytosol] + Diphosphate [cytosol] + Tetradecanoyl-CoA (n-C14:0CoA) [cytosol]

80. Fatty-acid-CoA thioesterase (tetradecanoate), EC 3.1.2.2
   H2O + Tetradecanoyl-CoA (n-C14:0CoA) → CoA + H+ + Tetradecanoate (n-C14:0)  (cytosol)
   Genes: G_MBLCLPDI_00410

81. Fatty-acid-CoA ligase (tetradecenoate transport via vectoral Co-A coupling)
   ATP [cytosol] + CoA [cytosol] + H+ [periplasm] + Tetradecenoate (n-C14:1) [periplasm] → AMP [cytosol] + H+ [cytosol] + Diphosphate [cytosol] + Tetradecenoyl-CoA (n-C14:1CoA) [cytosol]

82. Fatty-acid-CoA ligase (hexadecenoate transport via vectoral Co-A coupling)
   ATP [cytosol] + CoA [cytosol] + H+ [periplasm] + Hexadecenoate (n-C16:1) [periplasm] → AMP [cytosol] + H+ [cytosol] + Hexadecenoyl-CoA (n-C16:1CoA) [cytosol] + Diphosphate [cytosol]

83. Fatty-acid-CoA thioesterase (hexadecenoate)
   H2O + Hexadecenoyl-CoA (n-C16:1CoA) → CoA + H+ + Hexadecenoate (n-C16:1)  (cytosol)
   Genes: G_MBLCLPDI_00410

84. Glucosamine-1-phosphate N-acetyltransferase, EC 2.3.1.157, 2.3.1.4
   Acetyl-CoA + D-Glucosamine 1-phosphate → N-Acetyl-D-glucosamine 1-phosphate + CoA + H+  (cytosol)
   Genes: G_MBLCLPDI_00238

85. UDP-N-acetylglucosamine diphosphorylase, EC 2.7.7.23
   N-Acetyl-D-glucosamine 1-phosphate + H+ + UTP → Diphosphate + UDP-N-acetyl-D-glucosamine  (cytosol)
   Genes: G_MBLCLPDI_00238

86. UDP-N-acetylglucosamine 2-epimerase, EC 5.1.3.14
   UDP-N-acetyl-D-glucosamine ⇌ UDP-N-acetyl-D-mannosamine  (cytosol)
   Genes: G_MBLCLPDI_00341 or G_MBLCLPDI_01539

87. UDP-N-acetylglucosamine 1-carboxyvinyltransferase, EC 2.5.1.7
   Phosphoenolpyruvate + UDP-N-acetyl-D-glucosamine → Phosphate + UDP-N-acetyl-3-O-(1-carboxyvinyl)-D-glucosamine  (cytosol)
   Genes: G_MBLCLPDI_00250 or G_MBLCLPDI_00519

88. UDP-N-acetylenolpyruvoylglucosamine reductase, EC 1.3.1.98
   H+ + NADPH + UDP-N-acetyl-3-O-(1-carboxyvinyl)-D-glucosamine → NADP+ + UDP-N-acetylmuramate  (cytosol)
   Genes: G_MBLCLPDI_00444

89. UDP-N-acetylmuramoyl-L-alanine synthetase, EC 6.3.2.8
   L-Alanine + ATP + UDP-N-acetylmuramate → ADP + H+ + Phosphate + UDP-N-acetylmuramoyl-L-alanine  (cytosol)
   Genes: G_MBLCLPDI_01385

90. UDP-N-acetylmuramoyl-L-alanyl-D-glutamate synthetase, EC 6.3.2.9
   ATP + D-Glutamate + UDP-N-acetylmuramoyl-L-alanine → ADP + H+ + Phosphate + UDP-N-acetylmuramoyl-L-alanyl-D-glutamate  (cytosol)
   Genes: G_MBLCLPDI_00671

91. UDP-N-acetylmuramoyl-L-alanyl-D-glutamyl-meso-2,6-diaminopimelate synthetase, EC 6.3.2.13
   Meso-2,6-Diaminoheptanedioate + ATP + UDP-N-acetylmuramoyl-L-alanyl-D-glutamate → ADP + H+ + Phosphate + UDP-N-acetylmuramoyl-L-alanyl-D-gamma-glutamyl-meso-2,6-diaminopimelate  (cytosol)
   Genes: G_MBLCLPDI_00499 or G_MBLCLPDI_02102

92. UTP-glucose-1-phosphate uridylyltransferase (irreversible), EC 2.7.7.64, 2.7.7.9
   D-Glucose 1-phosphate + H+ + UTP → Diphosphate + UDPglucose  (cytosol)
   Genes: G_MBLCLPDI_00403

93. Glutamine-fructose-6-phosphate transaminase, EC 2.6.1.16
   D-Fructose 6-phosphate + L-Glutamine → D-Glucosamine 6-phosphate + L-Glutamate  (cytosol)
   Genes: G_MBLCLPDI_00451

94. Phosphoglucosamine mutase, EC 5.4.2.10
   D-Glucosamine 1-phosphate ⇌ D-Glucosamine 6-phosphate  (cytosol)
   Genes: G_MBLCLPDI_00450

95. Glutamate racemase, EC 5.1.1.3
   D-Glutamate ⇌ L-Glutamate  (cytosol)
   Genes: G_MBLCLPDI_00591

96. Myo-inositol 1-phosphatase, EC 3.1.3.25
   H2O + 1D-myo-Inositol 1-phosphate → Myo-Inositol + Phosphate  (cytosol)
   Genes: G_MBLCLPDI_00718

97. Murein polymerizing transglycosylase
   2 Undecaprenyl-diphospho-N-acetylmuramoyl-(N-acetylglucosamine)-L-ala-D-glu-meso-2,6-diaminopimeloyl-D-ala-D-ala → 2 H+ + Two linked disacharide pentapeptide murein units (uncrosslinked, middle of chain) + 2 Undecaprenyl diphosphate  (extracellular space)
   Genes: G_MBLCLPDI_01404

98. Murein crosslinking transpeptidase 1A:(A2pm->D-ala) (periplasm)
   Two linked disacharide pentapeptide murein units (uncrosslinked, middle of chain) → D-Alanine + Two disacharide linked murein units, pentapeptide crosslinked tetrapeptide (A2pm->D-ala) (middle of chain)  (extracellular space)
   Genes: G_MBLCLPDI_01404

99. Murein crosslinking transpeptidase 1B:(A2pm->A2pm) (periplasm)
   Two linked disacharide pentapeptide murein units (uncrosslinked, middle of chain) → D-Alanyl-D-alanine + Two disacharide linked murein units, pentapeptide corsslinked tripeptide (A2pm->A2pm) (middle of chain)  (extracellular space)
   Genes: G_MBLCLPDI_01404

100. Murein polymerizing transglycosylase 2 (three linked units)
   Two linked disacharide pentapeptide murein units (uncrosslinked, middle of chain) + Undecaprenyl-diphospho-N-acetylmuramoyl-(N-acetylglucosamine)-L-ala-D-glu-meso-2,6-diaminopimeloyl-D-ala-D-ala → H+ + Three linked disacharide pentapeptide murein units (uncrosslinked, middle of chain) + Undecaprenyl diphosphate  (extracellular space)
   Genes: G_MBLCLPDI_01404

101. Murein crosslinking transpeptidase 1A:(A2pm->D-ala) (periplasm)
   Three linked disacharide pentapeptide murein units (uncrosslinked, middle of chain) → 2 D-Alanine + Three disacharide linked murein units (pentapeptide crosslinked tetrapeptide (A2pm->D-ala) tetrapeptide corsslinked tetrapeptide (A2pm->D-ala)) (middle of chain)  (extracellular space)
   Genes: G_MBLCLPDI_01404

102. DTDP-4-dehydrorhamnose reductase, EC 1.1.1.133
   DTDP-4-dehydro-6-deoxy-L-mannose + H+ + NADPH → DTDP-L-rhamnose + NADP+  (cytosol)
   Genes: G_MBLCLPDI_01180

103. Undecaprenyl-diphosphatase
   H2O + Undecaprenyl diphosphate → H+ + Phosphate + Undecaprenyl phosphate  (cytosol)